A KEGG organism pathway
Organism: Acinetobacter sp. TTH0-4 (Prokaryotes > Bacteria > other Gammaproteobacteria > Acinetobacter)
Derived from the reference map by orthology, which does not show that the pathway is active here.
Only part of this genome's gene assignments is listed here.

[Reactions]
  Succinate + Quinone => Fumarate + Hydroquinone. Quinone + Succinate <=> Hydroquinone + Fumarate (R02164, EC 1.3.5.1). Catalysed by succinate dehydrogenase flavoprotein subunit: AMQ28_12235; succinate dehydrogenase iron-sulfur subunit: sdhB (AMQ28_12240); succinate dehydrogenase cytochrome b subunit: AMQ28_12225; succinate dehydrogenase membrane anchor subunit: AMQ28_12230.
  Ubiquinone + NADH + H+ => Ubiquinol + NAD+. Ubiquinone + NADH + H+ + 4 H+ <=> Ubiquinol + NAD+ + 4 H+ (R11945, EC 7.1.1.2). Catalysed by NADH-quinone oxidoreductase subunit A: AMQ28_04565; NADH-quinone oxidoreductase subunit B: AMQ28_04560; NADH-quinone oxidoreductase subunit E: AMQ28_04550; NADH-quinone oxidoreductase subunit F: AMQ28_04545; NADH-quinone oxidoreductase subunit G: AMQ28_04540; NADH-quinone oxidoreductase subunit H: AMQ28_04535; NADH-quinone oxidoreductase subunit I: AMQ28_04530; NADH-quinone oxidoreductase subunit J: AMQ28_04525; NADH-quinone oxidoreductase subunit K: AMQ28_04520; NADH-quinone oxidoreductase subunit L: AMQ28_04515; NADH-quinone oxidoreductase subunit M: AMQ28_04510; NADH-quinone oxidoreductase subunit N: AMQ28_04505; NADH-quinone oxidoreductase subunit C/D: AMQ28_04555.

[Other genes on the map]
  AMQ28_00015: cytochrome d terminal oxidase subunit 1 [K00425; EC 7.1.1.7]
  AMQ28_00390: cytochrome D ubiquinol oxidase subunit I [K00425; EC 7.1.1.7]
  AMQ28_00010: cytochrome d ubiquinol oxidase subunit 2 [K00426; EC 7.1.1.7]
  AMQ28_00395: ubiquinol oxidase subunit II [K00426; EC 7.1.1.7]
  AMQ28_03845: polyphosphate kinase [K00937; EC 2.7.4.1]
  AMQ28_06905: inorganic pyrophosphatase [K01507; EC 3.6.1.1]
  AMQ28_07135: ATP synthase subunit C [K02110]
  AMQ28_07120: ATP F0F1 synthase subunit alpha [K02111; EC 7.1.2.2, 7.2.2.1]
  AMQ28_07110: ATP synthase F0F1 subunit beta [K02112; EC 7.1.2.2, 7.2.2.1]
  AMQ28_07115: ATP F0F1 synthase subunit gamma [K02115]
  AMQ28_01400: protoheme IX farnesyltransferase [K02257; EC 2.5.1.141]
  AMQ28_01380: cytochrome C oxidase subunit II [K02297; EC 7.1.1.3]
  AMQ28_01385: cytochrome o ubiquinol oxidase subunit I [K02298; EC 7.1.1.3]
  AMQ28_12965: NADH dehydrogenase [K03885; EC 1.6.5.9]

The pathway described above: Oxidative phosphorylation - Acinetobacter sp. TTH0-4
KEGG pathway att00190
Class: Metabolism > Energy metabolism

[Modules complete in this genome]
  NADH:quinone oxidoreductase, prokaryotes (M00144)
  Succinate dehydrogenase, prokaryotes (M00149)
  F-type ATPase, prokaryotes and chloroplasts (M00157)
